beta-Alanine metabolism in Rhizorhabdus wittichii RW1
Subsystem of KBase model GCF_000016765.1, a genome-scale metabolic model of Rhizorhabdus wittichii RW1. It holds 5 reactions and 46 genes.
The model file names no subsystems; reactions are grouped by the subsystem or pathway that their identifiers have in BiGG, VMH, KEGG or MetaCyc, so a group may be only a fragment of its pathway.

1. 3-Oxopropanoate:NAD+ oxidoreductase (decarboxylating, CoA-acetylating), EC 1.2.1.18, 1.2.1.27
   NAD + CoA + 3-Oxopropanoate ⇌ NADH + CO2 + Acetyl-CoA  (cytosol)
   Genes: SWIT_RS03320 and SWIT_RS26765 and SWIT_RS26800 and SWIT_RS20940

2. 3-Hydroxypropionyl-CoA hydro-lyase, EC 4.2.1.116, 4.2.1.17
   3-Hydroxypropanoyl-CoA ⇌ H2O + Acrylyl-CoA  (cytosol)
   Genes: SWIT_RS09105 and SWIT_RS09945 and SWIT_RS04200 and SWIT_RS03300 and SWIT_RS23430 and SWIT_RS08645 and SWIT_RS01610 and SWIT_RS08955 and SWIT_RS01495 and SWIT_RS05185 and SWIT_RS01450 and SWIT_RS10440 and SWIT_RS04215 and SWIT_RS10210 and SWIT_RS09295 and SWIT_RS18205 and SWIT_RS11535 and SWIT_RS01925 and SWIT_RS10445 and SWIT_RS09625 and SWIT_RS01705 and SWIT_RS01840 and SWIT_RS09325 and SWIT_RS16520 and SWIT_RS01720 and SWIT_RS10265 and SWIT_RS05255 and SWIT_RS01605 and SWIT_RS10060 and SWIT_RS09250

3. L-aspartate 1-carboxy-lyase (beta-alanine-forming), EC 4.1.1.11, 4.1.1.15
   L-Aspartate + H+ → CO2 + beta-Alanine  (cytosol)

4. 3-aminopropanal:NAD+ oxidoreductase, EC 1.2.1.-, 1.2.1.19, 1.2.1.3
   NADH + 2 H+ + beta-Alanine ⇌ H2O + NAD + 3-Aminopropanal  (cytosol)
   Genes: SWIT_RS08545 and SWIT_RS03590 and SWIT_RS03735 and SWIT_RS26895 and SWIT_RS10545 and SWIT_RS18960 and SWIT_RS15500 and SWIT_RS24285 and SWIT_RS08815 and SWIT_RS21735 and SWIT_RS08035

5. (R)-Pantoate:beta-alanine ligase (AMP-forming), EC 6.3.2.1
   ATP + beta-Alanine + Pantoate → PPi + AMP + 2 H+ + PAN  (cytosol)
   Genes: SWIT_RS14115